Tryptophan metabolism - Tardiphaga sp. vice278
KEGG pathway tarc00380
Organism: Tardiphaga sp. vice278 (Prokaryotes > Bacteria > Alphaproteobacteria > Tardiphaga)
Genes are placed on KEGG's reference pathway by orthology. The organism may not use every step.
Only part of this genome's gene assignments is listed here.
Class: Metabolism > Amino acid metabolism

## Reactions
  2-Amino-3-carboxymuconate semialdehyde => 2-Aminomuconate semialdehyde. 2-Amino-3-carboxymuconate semialdehyde <=> 2-Aminomuconate semialdehyde + CO2 (R04323, EC 4.1.1.45). Catalysed by aminocarboxymuconate-semialdehyde decarboxylase: FNL53_25435.
  3-Indoleacetonitrile => (Indol-3-yl)acetamide. (Indol-3-yl)acetamide <=> 3-Indoleacetonitrile + H2O (R04020, EC 4.2.1.84). Catalysed by nitrile hydratase subunit alpha: nthA (FNL53_01450), nthA (FNL53_20170); nitrile hydratase subunit beta: nthB (FNL53_01445), nthB (FNL53_20165).
  2-Oxoadipate => Glutaryl-CoA. 2-Oxoadipate + CoA + NAD+ <=> Glutaryl-CoA + CO2 + NADH + H+ (R01933, EC 1.2.1.-). Catalysed by 2-oxoglutarate dehydrogenase E2 component (dihydrolipoamide succinyltransferase): odhB (FNL53_02395).
  Glutaryl-CoA => Crotonoyl-CoA. Glutaryl-CoA + Electron-transferring flavoprotein <=> Crotonoyl-CoA + Reduced electron-transferring flavoprotein + CO2 (R02488, EC 1.3.8.6). Catalysed by glutaryl-CoA dehydrogenase: FNL53_06345.
